Cardiolipin Biosynthesis CL(18:4(6Z,9Z,12Z,15Z)/20:5(5Z,8Z,11Z,14Z,17Z)/18:4(6Z,9Z,12Z,15Z)/14:0) (SMP0660901)

Organism: Rattus norvegicus
Category: Metabolite Pathway / Metabolic

Summary:
Cardiolipin (CL) is an important component of the inner mitochondrial membrane where it constitutes about 20% of the total lipid composition. It is essential for the optimal function of numerous enzymes that are involved in mitochondrial energy metabolism (Wikipedia). Cardiolipin biosynthesis occurs mainly in the mitochondria, but there also exists an alternative synthesis route for CDP-diacylglycerol that takes place in the endoplasmic reticulum. This second route may supplement this pathway. All membrane-localized enzymes are coloured dark green in the image. First, dihydroxyacetone phosphate (or glycerone phosphate) from glycolysis is used by the cytosolic enzyme glycerol-3-phosphate dehydrogenase [NAD(+)] to synthesize sn-glycerol 3-phosphate. Second, the mitochondrial outer membrane enzyme glycerol-3-phosphate acyltransferase esterifies an acyl-group to the sn-1 position of sn-glycerol 3-phosphate to form 1-acyl-sn-glycerol 3-phosphate (lysophosphatidic acid or LPA). Third, the enzyme 1-acyl-sn-glycerol-3-phosphate acyltransferase converts LPA into phosphatidic acid (PA or 1,2-diacyl-sn-glycerol 3-phosphate) by esterifying an acyl-group to the sn-2 position of the glycerol backbone. PA is then transferred to the inner mitochondrial membrane to continue cardiolipin synthesis. Fourth, magnesium-dependent phosphatidate cytidylyltransferase catalyzes the conversion of PA into CDP-diacylglycerol. Fifth, CDP-diacylglycerol--glycerol-3-phosphate 3-phosphatidyltransferase synthesizes phosphatidylglycerophosphate (PGP). Sixth, phosphatidylglycerophosphatase and protein-tyrosine phosphatase dephosphorylates PGP to form phosphatidylglycerol (PG). Last, cardiolipin synthase catalyzes the synthesis of cardiolipin by transferring a phosphatidyl group from a second CDP-diacylglycerol to PG. It requires a divalent metal cation cofactor.

References:
PMID 15057822, PMID 22673903, PMID 15489334, PMID 15632090